Pentose phosphate pathway in Odoribacter laneus (metagenomic species pangenome msp_0216)
Subsystem of Gut microbiome atlas model msp_0216, a genome-scale metabolic model of Odoribacter laneus (metagenomic species pangenome msp_0216). It holds 16 reactions.
The model file names no subsystems; reactions are grouped by the subsystem or pathway that their identifiers have in BiGG, VMH, KEGG or MetaCyc, so a group may be only a fragment of its pathway.

1. D-Ribose 1,5-phosphomutase, EC 5.4.2.2, 5.4.2.7
   Ribose 1-phosphate ⇌ ribose-5-phosphate  (cytosol)

2. ATP:D-ribose-5-phosphate pyrophosphotransferase, EC 2.7.6.1
   ATP + ribose-5-phosphate → AMP + PRPP  (cytosol)

3. D-Ribose-5-phosphate ketol-isomerase, EC 5.3.1.6
   ribose-5-phosphate ⇌ D-Ribulose5-phosphate  (cytosol)

4. 6-Phospho-D-gluconate:NADP+ 2-oxidoreductase (decarboxylating), EC 1.1.1.44
   NADP + 6-Phospho-D-gluconate ⇌ NADPH + CO2 + D-Ribulose5-phosphate  (cytosol)

5. D-Ribulose-5-phosphate 3-epimerase, EC 5.1.3.1
   D-Ribulose5-phosphate ⇌ D-Xylulose5-phosphate  (cytosol)

6. 2-Deoxy-D-ribose-5-phosphate acetaldehyde-lyase, EC 4.1.2.4
   deoxyribose-5-phosphate ⇌ Acetaldehyde + Glyceraldehyde3-phosphate  (cytosol)

7. Sedoheptulose-7-phosphate:D-glyceraldehyde-3-phosphate, EC 2.2.1.1
   Glyceraldehyde3-phosphate + Sedoheptulose7-phosphate → ribose-5-phosphate + D-Xylulose5-phosphate  (cytosol)

8. Sedoheptulose-7-phosphate:D-glyceraldehyde-3-phosphate, EC 2.2.1.2
   Glyceraldehyde3-phosphate + Sedoheptulose7-phosphate ⇌ D-fructose-6-phosphate + D-Erythrose4-phosphate  (cytosol)

9. 2-dehydro-3-deoxy-D-gluconate-6-phosphate, EC 4.1.2.14
   2-Keto-3-deoxy-6-phosphogluconate ⇌ Pyruvate + Glyceraldehyde3-phosphate  (cytosol)

10. beta-D-Glucose:NAD+ 1-oxoreductase, EC 1.1.1.47
   NAD + beta-D-Glucose ⇌ NADH + H+ + Gluconolactone  (cytosol)

11. beta-D-Glucose:NADP+ 1-oxoreductase, EC 1.1.1.47
   NADP + beta-D-Glucose ⇌ NADPH + H+ + Gluconolactone  (cytosol)

12. ATP:2-dehydro-3-deoxy-D-gluconate 6-phosphotransferase, EC 2.7.1.45
   ATP + 2-keto-3-deoxygluconate → ADP + 2-Keto-3-deoxy-6-phosphogluconate  (cytosol)

13. beta-D-Glucose-6-phosphate:NADP+ 1-oxoreductase, EC 1.1.1.49
   NADP + beta-D-Glucose 6-phosphate ⇌ NADPH + H+ + 6-phospho-D-glucono-1-5-lactone  (cytosol)

14. 6-Phospho-D-glucono-1,5-lactone lactonohydrolase, EC 3.1.1.31
   H2O + 6-phospho-D-glucono-1-5-lactone → H+ + 6-Phospho-D-gluconate  (cytosol)

15. D-glucose:ubiquinone oxidoreductase, EC 1.1.5.2
   D-Glucose + Q → Gluconolactone + QH2  (cytosol)

16. glycerate kinase, EC 2.7.1.31
   ATP + Glycerate → ADP + 2-Phospho-D-glycerate  (cytosol)